One subsystem of Caulobacter crescentus CB15 SEED model (ModelSEED/ProjectNotebooks), a genome-scale metabolic model of Caulobacter vibrioides CB15: 4 reactions and 5 genes.

- ATP + L-Aspartate + H+ ⇌ ADP + 4-Phospho-L-aspartate in the cytosol. ATP:L-aspartate 4-phosphotransferase (EC 2.7.2.4), encoded by peg.840.
- NADPH + 4-Phospho-L-aspartate → NADP + Phosphate + L-Aspartate4-semialdehyde in the cytosol. L-Aspartate-4-semialdehyde:NADP+ oxidoreductase (phosphorylating) (EC 1.2.1.11), encoded by peg.252 or peg.3459.
- NAD + L-Homoserine ⇌ NADH + H+ + L-Aspartate4-semialdehyde in the cytosol. L-Homoserine:NAD+ oxidoreductase (EC 1.1.1.3), encoded by peg.1376.
- H2O + O-Phospho-L-homoserine → Phosphate + H+ + L-Threonine in the cytosol. O-Phospho-L-homoserine phospho-lyase (adding water) (EC 4.2.3.1), encoded by peg.3373.

Subsystem: Threonine and Homoserine Biosynthesis